Cardiolipin Biosynthesis CL(8:0/13:0/13:0/i-20:0) (SMP0668731)

Organism: Rattus norvegicus
Category: Metabolite Pathway / Metabolic
Propagated by homology from SMP0227540

Description
Cardiolipin (CL) is an important component of the inner mitochondrial membrane where it constitutes about 20% of the total lipid composition. It is essential for the optimal function of numerous enzymes that are involved in mitochondrial energy metabolism (Wikipedia). Cardiolipin biosynthesis occurs mainly in the mitochondria, but there also exists an alternative synthesis route for CDP-diacylglycerol that takes place in the endoplasmic reticulum. This second route may supplement this pathway. All membrane-localized enzymes are coloured dark green in the image. First, dihydroxyacetone phosphate (or glycerone phosphate) from glycolysis is used by the cytosolic enzyme glycerol-3-phosphate dehydrogenase [NAD(+)] to synthesize sn-glycerol 3-phosphate. Second, the mitochondrial outer membrane enzyme glycerol-3-phosphate acyltransferase esterifies an acyl-group to the sn-1 position of sn-glycerol 3-phosphate to form 1-acyl-sn-glycerol 3-phosphate (lysophosphatidic acid or LPA). Third, the enzyme 1-acyl-sn-glycerol-3-phosphate acyltransferase converts LPA into phosphatidic acid (PA or 1,2-diacyl-sn-glycerol 3-phosphate) by esterifying an acyl-group to the sn-2 position of the glycerol backbone. PA is then transferred to the inner mitochondrial membrane to continue cardiolipin synthesis. Fourth, magnesium-dependent phosphatidate cytidylyltransferase catalyzes the conversion of PA into CDP-diacylglycerol. Fifth, CDP-diacylglycerol--glycerol-3-phosphate 3-phosphatidyltransferase synthesizes phosphatidylglycerophosphate (PGP). Sixth, phosphatidylglycerophosphatase and protein-tyrosine phosphatase dephosphorylates PGP to form phosphatidylglycerol (PG). Last, cardiolipin synthase catalyzes the synthesis of cardiolipin by transferring a phosphatidyl group from a second CDP-diacylglycerol to PG. It requires a divalent metal cation cofactor.

References
PMID 15057822, PMID 22673903, PMID 15489334, PMID 15632090